Cardiolipin Biosynthesis CL(13:0/15:0/i-16:0/a-21:0) (SMP0666823)

Organism: Rattus norvegicus
Category: Metabolite Pathway / Metabolic
Propagated by homology from SMP0226109

Summary
Cardiolipin (CL) is an important component of the inner mitochondrial membrane where it constitutes about 20% of the total lipid composition. It is essential for the optimal function of numerous enzymes that are involved in mitochondrial energy metabolism (Wikipedia). Cardiolipin biosynthesis occurs mainly in the mitochondria, but there also exists an alternative synthesis route for CDP-diacylglycerol that takes place in the endoplasmic reticulum. This second route may supplement this pathway. All membrane-localized enzymes are coloured dark green in the image. First, dihydroxyacetone phosphate (or glycerone phosphate) from glycolysis is used by the cytosolic enzyme glycerol-3-phosphate dehydrogenase [NAD(+)] to synthesize sn-glycerol 3-phosphate. Second, the mitochondrial outer membrane enzyme glycerol-3-phosphate acyltransferase esterifies an acyl-group to the sn-1 position of sn-glycerol 3-phosphate to form 1-acyl-sn-glycerol 3-phosphate (lysophosphatidic acid or LPA). Third, the enzyme 1-acyl-sn-glycerol-3-phosphate acyltransferase converts LPA into phosphatidic acid (PA or 1,2-diacyl-sn-glycerol 3-phosphate) by esterifying an acyl-group to the sn-2 position of the glycerol backbone. PA is then transferred to the inner mitochondrial membrane to continue cardiolipin synthesis. Fourth, magnesium-dependent phosphatidate cytidylyltransferase catalyzes the conversion of PA into CDP-diacylglycerol. Fifth, CDP-diacylglycerol--glycerol-3-phosphate 3-phosphatidyltransferase synthesizes phosphatidylglycerophosphate (PGP). Sixth, phosphatidylglycerophosphatase and protein-tyrosine phosphatase dephosphorylates PGP to form phosphatidylglycerol (PG). Last, cardiolipin synthase catalyzes the synthesis of cardiolipin by transferring a phosphatidyl group from a second CDP-diacylglycerol to PG. It requires a divalent metal cation cofactor.

References
PMID 15057822, PMID 22673903, PMID 15489334, PMID 15632090